Tyrosine, Tryptophan, and Phenylalanine Metabolism in an organism or community that the file does not name
Subsystem of CP043320 (sDiegoMart/coralme), a genome-scale metabolic model of an organism or community that the file does not name. It holds 19 reactions and 17 genes.
The model file names no subsystems; reactions are grouped by the subsystem or pathway that their identifiers have in BiGG, VMH, KEGG or MetaCyc, so a group may be only a fragment of its pathway.

- H2O + Phosphoenolpyruvate + D-Erythrose 4-phosphate -> Phosphate + 2-Dehydro-3-deoxy-D-arabino-heptonate 7-phosphate in the cytosol. 3-deoxy-D-arabino-heptulosonate 7-phosphate synthetase (EC 2.5.1.54), encoded by G_PA14_25980 [FXF61_13660] or G_PA14_41920 [FXF61_03980].
- 2-Dehydro-3-deoxy-D-arabino-heptonate 7-phosphate -> Phosphate + 3-Dehydroquinate in the cytosol. 3-dehydroquinate synthase (EC 4.2.3.4), encoded by G_PA14_66600 [FXF61_00885].
- 3-Dehydroquinate -> H2O + 3-Dehydroshikimate in the cytosol. 3-dehydroquinate dehydratase, irreversible (EC 4.2.1.10), encoded by G_PA14_64090 [FXF61_02325].
- H+ + NADPH + 3-Dehydroshikimate <-> NADP+ + Shikimate in the cytosol. Shikimate dehydrogenase (EC 1.1.1.25, 1.1.1.282), encoded by G_PA14_00290 [FXF61_14795].
- ATP + Shikimate -> ADP + H+ + Shikimate 5-phosphate in the cytosol. Shikimate kinase (EC 2.7.1.71), encoded by G_PA14_66610 [FXF61_00880].
- Phosphoenolpyruvate + Shikimate 5-phosphate <-> Phosphate + 5-O-(1-Carboxyvinyl)-3-phosphoshikimate in the cytosol. 3-phosphoshikimate 1-carboxyvinyltransferase (EC 2.5.1.19), encoded by G_PA14_23310 [FXF61_05660].
- 5-O-(1-Carboxyvinyl)-3-phosphoshikimate -> Phosphate + Chorismate in the cytosol. Chorismate synthase (EC 4.2.3.5), encoded by G_PA14_42760 [FXF61_05890].
- L-Glutamine + Chorismate -> L-Glutamate + H+ + Pyruvate + Anthranilate in the cytosol. Anthranilate synthase (EC 4.1.3.27), encoded by G_PA14_07940 [FXF61_01020] and G_PA14_08340 [FXF61_01030].
- 5-Phospho-alpha-D-ribose 1-diphosphate + Anthranilate -> Diphosphate + N-(5-Phospho-D-ribosyl)anthranilate in the cytosol. Anthranilate phosphoribosyltransferase (EC 2.4.2.18), encoded by G_PA14_08350 [FXF61_01035].
- N-(5-Phospho-D-ribosyl)anthranilate -> 1-(2-Carboxyphenylamino)-1-deoxy-D-ribulose 5-phosphate in the cytosol. Phosphoribosylanthranilate isomerase (irreversible) (EC 5.3.1.24), encoded by G_PA14_23850 [FXF61_06535].
- H+ + 1-(2-Carboxyphenylamino)-1-deoxy-D-ribulose 5-phosphate -> H2O + CO2 + C'-(3-Indolyl)-glycerol 3-phosphate in the cytosol. Indole-3-glycerol-phosphate synthase (EC 4.1.1.48), encoded by G_PA14_08360 [FXF61_01040].
- L-Serine + C'-(3-Indolyl)-glycerol 3-phosphate -> H2O + Glyceraldehyde 3-phosphate + L-Tryptophan in the cytosol. Tryptophan synthase (indoleglycerol phosphate) (EC 4.2.1.20), encoded by G_PA14_00440 [FXF61_13340] and G_PA14_00450 [FXF61_13345].
- C'-(3-Indolyl)-glycerol 3-phosphate -> Glyceraldehyde 3-phosphate + Indole in the cytosol. Tryptophan synthase (indoleglycerol phosphate) (EC 4.1.2.8, 4.2.1.20), encoded by G_PA14_00440 [FXF61_13340] and G_PA14_00450 [FXF61_13345].
- L-Serine + Indole -> H2O + L-Tryptophan in the cytosol. Tryptophan synthase (indole) (EC 4.2.1.122, 4.2.1.20), encoded by G_PA14_00440 [FXF61_13340] and G_PA14_00450 [FXF61_13345].
- 2-Oxoglutarate + L-Phenylalanine <-> L-Glutamate + Phenylpyruvate in the cytosol. Phenylalanine transaminase (EC 2.6.1.1, 2.6.1.5, 2.6.1.57, 2.6.1.9), encoded by G_PA14_23500 [FXF61_05555].
- 2-Oxoglutarate + L-Tyrosine <-> L-Glutamate + 3-(4-Hydroxyphenyl)pyruvate in the cytosol. Tyrosine transaminase (EC 2.6.1.1, 2.6.1.5, 2.6.1.57, 2.6.1.9), encoded by G_PA14_23500 [FXF61_05555].
- Chorismate -> Prephenate in the cytosol. Chorismate mutase (EC 5.4.99.5, 4.2.1.51), encoded by G_PA14_23280 [FXF61_05650].
- NAD+ + Prephenate -> NADH + CO2 + 3-(4-Hydroxyphenyl)pyruvate in the cytosol. Prephenate dehydrogenase (EC 1.3.1.12, 2.5.1.19), encoded by G_PA14_23310 [FXF61_05660].
- H+ + Prephenate -> H2O + CO2 + Phenylpyruvate in the cytosol. Prephenate dehydratase (EC 4.2.1.51, 4.2.1.91, 5.4.99.5), encoded by G_PA14_23280 [FXF61_05650].

Genes: G_PA14_08350, G_PA14_07940, G_PA14_08340, G_PA14_23280, G_PA14_42760, G_PA14_25980, G_PA14_41920, G_PA14_66600, G_PA14_64090, G_PA14_08360, G_PA14_23500, G_PA14_23310, G_PA14_23850, G_PA14_00290, G_PA14_66610, G_PA14_00440, G_PA14_00450